Purine metabolism in an organism or community that the file does not name
Subsystem of iMF217_v2 (mfondi/CDKL5_recombinant_production), a genome-scale metabolic model of an organism or community that the file does not name. It holds 65 reactions and 45 genes.
The model file names no subsystems; reactions are grouped by the subsystem or pathway that their identifiers have in BiGG, VMH, KEGG or MetaCyc, so a group may be only a fragment of its pathway.

1. ADPribose ribophosphohydrolase, EC 3.6.1.13
   H2O + ADPribose => AMP + ribose-5-phosphate  (cytosol)
   Genes: PSHA_RS12755

2. ATP:nucleoside-diphosphate phosphatransferase, EC 2.7.4.6
   ATP + IDP => ADP + ITP  (cytosol)
   Genes: PSHA_RS15550
   Note: KEGG_RID:R00722
PROTEIN_CLASS:2.7.4.6

3. Inosine 5'-triphosphate pyrophosphohydrolase, EC 3.6.1.-, 3.6.1.19, 3.6.1.8
   H2O + ITP => PPi + IMP  (cytosol)
   Genes: PSHA_RS03615
   Note: KEGG_RID:R00720
PROTEIN_CLASS:3.6.1.8

4. IMP:NAD+ oxidoreductase, EC 1.1.1.205
   H2O + NAD + IMP <=> NADH + H+ + XMP  (cytosol)
   Genes: PSHA_RS03165
   Note: KEGG_RID:R01130

5. XMP:pyrophosphate phosphoribosyltransferase, EC 2.4.2.22, 2.4.2.8
   PPi + XMP <=> PRPP + XAN  (cytosol)
   Genes: PSHA_RS02990
   Note: KEGG_RID:R02142
PROTEIN_CLASS:2.4.2.8

6. 5-Phosphoribosylamine:pyrophosphate phosphoribosyltransferase, EC 2.4.2.14
   PPi + L-Glutamate + 5-Phosphoribosylamine <=> H2O + L-Glutamine + PRPP  (cytosol)
   Genes: PSHA_RS10250
   Note: KEGG_RID:R01072

7. 5'-Phosphoribosylformylglycinamide:L-glutamine amido-ligase, EC 6.3.5.3
   H2O + ATP + L-Glutamine + N-Formyl-GAR => ADP + Phosphate + L-Glutamate + H+ + 5'-Phosphoribosylformylglycinamidine  (cytosol)
   Genes: PSHA_RS11495
   Note: KEGG_RID:R04463

8. 2-(Formamido)-N1-(5-phosphoribosyl)acetamidine cyclo-ligase, EC 6.3.3.1
   ATP + 5'-Phosphoribosylformylglycinamidine => ADP + Phosphate + H+ + AIR  (cytosol)
   Genes: PSHA_RS09615
   Note: KEGG_RID:R04208

9. Xanthosine-5'-phosphate:L-glutamine amido-ligase (AMP-forming), EC 6.3.5.2
   H2O + ATP + L-Glutamine + XMP => PPi + AMP + L-Glutamate + H+ + GMP  (cytosol)
   Genes: PSHA_RS03170
   Note: KEGG_RID:R01231
PROTEIN_CLASS:6.3.5.2

10. GMP:pyrophosphate phosphoribosyltransferase, EC 2.4.2.22, 2.4.2.7, 2.4.2.8
   PPi + GMP <=> PRPP + Guanine  (cytosol)
   Genes: PSHA_RS02990
   Note: KEGG_RID:R01229
PROTEIN_CLASS:2.4.2.7

11. AMP:pyrophosphate phosphoribosyltransferase, EC 2.4.2.7, 2.4.2.8
   PPi + AMP <=> PRPP + Adenine  (cytosol)
   Genes: PSHA_RS05925
   Note: KEGG_RID:R00190
PROTEIN_CLASS:2.4.2.8

12. IMP:pyrophosphate phosphoribosyltransferase, EC 2.4.2.8
   PPi + IMP <=> PRPP + HYXN  (cytosol)
   Genes: PSHA_RS02990
   Note: KEGG_RID:R01132

13. Deoxyinosine:orthophosphate ribosyltransferase, EC 2.4.2.1, 2.4.2.4
   Phosphate + H+ + Deoxyinosine <=> HYXN + deoxyribose-1-phosphate  (cytosol)
   Genes: PSHA_RS15265
   Note: KEGG_RID:R02748
PROTEIN_CLASS:2.4.2.4

14. inosine:orthophosphate ribosyltransferase, EC 2.4.2.1, 2.4.2.15
   Phosphate + H+ + Inosine <=> HYXN + Ribose 1-phosphate  (cytosol)
   Genes: PSHA_RS15265
   Note: KEGG_RID:R01863
PROTEIN_CLASS:2.4.2.15

15. Xanthosine:orthophosphate ribosyltransferase, EC 2.4.2.-, 2.4.2.1
   Phosphate + H+ + Xanthosine <=> XAN + Ribose 1-phosphate  (cytosol)
   Genes: PSHA_RS15265
   Note: KEGG_RID:R02297

16. Adenosine:orthophosphate ribosyltransferase, EC 2.4.2.1
   Phosphate + H+ + Adenosine <=> Adenine + Ribose 1-phosphate  (cytosol)
   Genes: PSHA_RS15265
   Note: KEGG_RID:R01561

17. Deoxyadenosine:orthophosphate ribosyltransferase, EC 2.4.2.1
   Phosphate + H+ + Deoxyadenosine <=> Adenine + deoxyribose-1-phosphate  (cytosol)
   Genes: PSHA_RS15265
   Note: KEGG_RID:R02557
PROTEIN_CLASS:2.4.2.4

18. Deoxyguanosine:orthophosphate ribosyltransferase, EC 2.4.2.1, 2.4.2.4
   Phosphate + H+ + Deoxyguanosine <=> Guanine + deoxyribose-1-phosphate  (cytosol)
   Genes: PSHA_RS15265
   Note: KEGG_RID:R01969
PROTEIN_CLASS:2.4.2.4

19. guanosine:orthophosphate ribosyltransferase, EC 2.4.2.1, 2.4.2.15
   Phosphate + H+ + Guanosine <=> Guanine + Ribose 1-phosphate  (cytosol)
   Genes: PSHA_RS15265
   Note: KEGG_RID:R02147
PROTEIN_CLASS:2.4.2.15

20. Guanosine 5'-monophosphate phosphohydrolase, EC 3.1.3.5
   H2O + GMP => Phosphate + H+ + Guanosine  (cytosol)
   Genes: PSHA_RS16500 or PSHA_RS10695
   Note: KEGG_RID:R01227
PROTEIN_CLASS:3.1.3.5)

21. ATP:inosine 5'-phosphotransferase, EC 2.7.1.73
   ATP + Guanosine <=> ADP + GMP  (cytosol)
   Genes: PSHA_RS11510
   Note: KEGG_RID:R01228
PROTEIN_CLASS:2.7.1.73

22. ATP:(d)GMP phosphotransferase, EC 2.7.4.8
   ATP + GMP <=> ADP + GDP  (cytosol)
   Genes: PSHA_RS13705
   Note: KEGG_RID:R00332

23. Xanthosine 5'-phosphate phosphohydrolase, EC 3.1.3.5
   H2O + XMP => Phosphate + H+ + Xanthosine  (cytosol)
   Genes: PSHA_RS16500 or PSHA_RS10695
   Note: KEGG_RID:R02719
PROTEIN_CLASS:3.1.3.5)

24. IMP:L-aspartate ligase (GDP-forming), EC 6.3.4.4
   GTP + L-Aspartate + IMP => Phosphate + GDP + 2 H+ + Adenylosuccinate  (cytosol)
   Genes: PSHA_RS01365 or PSHA_RS09595
   Note: KEGG_RID:R01135

25. N6-(1,2-Dicarboxyethyl)AMP AMP-lyase, EC 4.3.2.2
   Adenylosuccinate <=> AMP + Fumarate  (cytosol)
   Genes: PSHA_RS08300
   Note: KEGG_RID:R01083

26. 1-(5'-Phosphoribosyl)-5-amino-4-(N-succinocarboxamide)-imidazole, EC 4.3.2.2
   SAICAR <=> Fumarate + AICAR  (cytosol)
   Genes: PSHA_RS08300
   Note: KEGG_RID:R04559

27. 10-Formyltetrahydrofolate:5'-phosphoribosyl-5-amino-4-, EC 2.1.2.3
   10-Formyltetrahydrofolate + AICAR <=> Tetrahydrofolate + FAICAR  (cytosol)
   Genes: PSHA_RS01700
   Note: KEGG_RID:R04560

28. 10-Formyltetrahydrofolate:5'-phosphoribosylglycinamide, EC 2.1.2.2
   10-Formyltetrahydrofolate + GAR <=> H+ + Tetrahydrofolate + N-Formyl-GAR  (cytosol)
   Genes: PSHA_RS09620
   Note: KEGG_RID:R04325

29. IMP 1,2-hydrolase (decyclizing), EC 2.1.2.3, 3.5.4.10
   H2O + IMP <=> FAICAR  (cytosol)
   Genes: PSHA_RS01700
   Note: KEGG_RID:R01127

30. Inosine 5'-monophosphate phosphohydrolase, EC 3.1.3.5, 3.1.3.99
   H2O + IMP => Phosphate + H+ + Inosine  (cytosol)
   Genes: PSHA_RS16500 or PSHA_RS10695
   Note: KEGG_RID:R01126
PROTEIN_CLASS:3.1.3.5)

31. ATP:inosine 5'-phosphotransferase, EC 2.7.1.73
   ATP + Inosine => ADP + IMP  (cytosol)
   Genes: PSHA_RS11510
   Note: KEGG_RID:R01131

32. ATP phosphohydrolase (protein-secreting), EC 3.6.1.15, 3.6.1.3, 3.6.1.5
   H2O + ATP => ADP + Phosphate + H+  (cytosol)
   Genes: none (spontaneous)
   Note: KEGG_RID:R00086
PROTEIN_CLASS:3.6.1.3

33. ATP:AMP phosphotransferase, EC 2.7.4.3
   ATP + AMP => 2 ADP  (cytosol)
   Genes: PSHA_RS05960
   Note: KEGG_RID:R00127

34. 1-(5-Phospho-D-ribosyl)-5-amino-4-imidazolecarboxylate carboxy-lyase, EC 4.1.1.21
   H+ + 5'-Phosphoribosyl-4-carboxy-5-aminoimidazole => CO2 + AIR  (cytosol)
   Genes: PSHA_RS07725 and PSHA_RS07720
   Note: KEGG_RID:R04209
PROTEIN_CLASS:4.1.1.21

35. Ribonucleotide reductase: GDP, EC 1.17.4.1
   GDP + trdrd <=> H2O + dGDP + trdox  (cytosol)
   Genes: PSHA_RS06975 and PSHA_RS06980
   Note: KEGG_RID:R02019

36. ATP:(d)GMP phosphotransferase, EC 2.7.4.12, 2.7.4.8
   ATP + dGMP <=> ADP + dGDP  (cytosol)
   Genes: PSHA_RS13705
   Note: KEGG_RID:R02090
PROTEIN_CLASS:2.7.4.8

37. ATP:nucleoside-diphosphate phosphatransferase, EC 2.7.4.6
   ATP + dGDP <=> ADP + dGTP  (cytosol)
   Genes: PSHA_RS15550
   Note: KEGG_RID:R01857

38. dGTP triphosphohydrolase, EC 3.1.5.1
   H2O + dGTP <=> H+ + Deoxyguanosine + Triphosphate  (cytosol)
   Genes: PSHA_RS15395
   Note: KEGG_RID:R01856
PROTEIN_CLASS:3.1.5.1

39. 2'-Deoxyguanosine 5'-monophosphate phosphohydrolase, EC 3.1.3.5
   H2O + dGMP <=> Phosphate + H+ + Deoxyguanosine  (cytosol)
   Genes: PSHA_RS16500 or PSHA_RS10695
   Note: KEGG_RID:R01968
PROTEIN_CLASS:3.1.3.5)

40. 2'-Deoxyguanosine 5'-triphosphate pyrophosphohydrolase, EC 3.6.1.-, 3.6.1.19
   H2O + dGTP => PPi + dGMP  (cytosol)
   Genes: PSHA_RS03615
   Note: KEGG_RID:R01855
PROTEIN_CLASS:3.6.1.19

41. Ribonucleotide reductase: ADP, EC 1.17.4.1
   ADP + trdrd <=> H2O + dADP + trdox  (cytosol)
   Genes: PSHA_RS06975 and PSHA_RS06980
   Note: KEGG_RID:R02017

42. ATP:nucleoside-diphosphate phosphatransferase, EC 2.7.4.6
   ATP + dADP => ADP + dATP  (cytosol)
   Genes: PSHA_RS15550
   Note: KEGG_RID:R01137

43. ATP:AMP phosphotransferase, EC 2.7.4.11, 2.7.4.3
   ATP + dAMP <=> ADP + dADP  (cytosol)
   Genes: PSHA_RS05960
   Note: KEGG_RID:R01547
PROTEIN_CLASS:2.7.4.3

44. ATP pyrophosphate-lyase (cyclizing), EC 4.6.1.1
   ATP => PPi + cAMP  (cytosol)
   Genes: PSHA_RS11155
   Note: KEGG_RID:R00089

45. ATP:GTP 3'-pyrophosphotransferase, EC 2.7.6.5
   ATP + GTP <=> AMP + Guanosine 5'-triphosphate,3'-diphosphate  (cytosol)
   Genes: PSHA_RS13715
   Note: KEGG_RID:R00429
PROTEIN_CLASS:2.7.6.5

46. Guanosine 3'-diphosphate 5'-triphosphate 5'-phosphohydrolase, EC 3.6.1.11, 3.6.1.40
   H2O + Guanosine 5'-triphosphate,3'-diphosphate => Phosphate + H+ + Guanosine 3',5'-bis(diphosphate)  (cytosol)
   Genes: PSHA_RS00585
   Note: KEGG_RID:R03409
PROTEIN_CLASS:3.6.1.11

47. Guanosine-3',5'-bis(diphosphate) 3'-pyrophosphohydrolase, EC 3.1.7.2
   H2O + Guanosine 3',5'-bis(diphosphate) <=> PPi + GDP  (cytosol)
   Genes: PSHA_RS13715
   Note: KEGG_RID:R00336
PROTEIN_CLASS:3.1.7.2

48. 5-Phospho-D-ribosylamine:glycine ligase (ADP-forming), EC 6.3.4.13
   ATP + Glycine + 5-Phosphoribosylamine <=> ADP + Phosphate + H+ + GAR  (cytosol)
   Genes: PSHA_RS01690
   Note: KEGG_RID:R04144

49. 2'-Deoxyadenosine 5'-monophosphate phosphohydrolase, EC 3.1.3.5
   H2O + dAMP <=> Phosphate + H+ + Deoxyadenosine  (cytosol)
   Genes: PSHA_RS16500 or PSHA_RS10695
   Note: KEGG_RID:R02088
PROTEIN_CLASS:3.1.3.5)

50. Deoxyadenosine aminohydrolase, EC 3.5.4.4
   H2O + H+ + Deoxyadenosine <=> NH3 + Deoxyinosine  (cytosol)
   Genes: PSHA_RS00520
   Note: KEGG_RID:R02556
PROTEIN_CLASS:3.5.4.4

51. 1-(5-Phosphoribosyl)-5-amino-4-carboxyimidazole:L-aspartate ligase, EC 6.3.2.6
   ATP + L-Aspartate + 5'-Phosphoribosyl-4-carboxy-5-aminoimidazole <=> ADP + Phosphate + 2 H+ + SAICAR  (cytosol)
   Genes: PSHA_RS02205
   Note: KEGG_RID:R04591

52. Adenosine 5'-monophosphate phosphohydrolase, EC 3.1.3.5
   H2O + AMP => Phosphate + H+ + Adenosine  (cytosol)
   Genes: PSHA_RS16500 or PSHA_RS10695
   Note: KEGG_RID:R00183
PROTEIN_CLASS:3.1.3.5)

53. Adenosine aminohydrolase, EC 3.5.4.4
   H2O + H+ + Adenosine => NH3 + Inosine  (cytosol)
   Genes: PSHA_RS00520
   Note: KEGG_RID:R01560

54. ATP:nucleoside-diphosphate phosphatransferase, EC 2.7.4.6
   ATP + GDP <=> ADP + GTP  (cytosol)
   Genes: PSHA_RS15550
   Note: KEGG_RID:R00330

55. Urea amidohydrolase, EC 3.5.1.5
   H2O + 2 H+ + Urea => CO2 + 2 NH3  (cytosol)
   Genes: PSHA_RS08650 and PSHA_RS08645 and PSHA_RS08640 and PSHA_RS08635 and PSHA_RS08630 and PSHA_RS08625 and PSHA_RS08620
   Note: KEGG_RID:R00131
PROTEIN_CLASS:3.5.1.5

56. 2'-Deoxyinosine-5'-triphosphate pyrophosphohydrolase, EC 3.6.1.-, 3.6.1.19
   H2O + dITP => PPi + dIMP  (cytosol)
   Genes: PSHA_RS03615
   Note: KEGG_RID:R03531
PROTEIN_CLASS:3.6.1.19

57. Guanosine 5'-triphosphate pyrophosphohydrolase, EC 3.6.1.19, 3.6.1.8
   H2O + GTP => PPi + GMP  (cytosol)
   Genes: PSHA_RS03615
   Note: KEGG_RID:R00426
PROTEIN_CLASS:3.6.1.8

58. XTP pyrophosphohydrolase, EC 3.6.1.-, 3.6.1.19, 3.6.1.66
   H2O + XTP => PPi + XMP  (cytosol)
   Genes: PSHA_RS03615
   Note: KEGG_RID:R02720
PROTEIN_CLASS:3.6.1.19

59. 5-Hydroxyisourate amidohydrolase, EC 3.5.2.17
   H2O + 5-Hydroxyisourate <=> H+ + 5-Hydroxy-2-oxo-4-ureido-2,5-dihydro-1H-imidazole-5-carboxylate  (cytosol)
   Genes: PSHA_RS11545

60. rxn04457
   H+ + 5-Hydroxy-2-oxo-4-ureido-2,5-dihydro-1H-imidazole-5-carboxylate => CO2 + (R)-Allantoin  (cytosol)
   Genes: none (spontaneous)
   Note: KEGG_RID:R06605

61. rxn04456, EC 4.1.1.-
   H+ + 5-Hydroxy-2-oxo-4-ureido-2,5-dihydro-1H-imidazole-5-carboxylate => CO2 + Allantoin  (cytosol)
   Genes: none (spontaneous)
   Note: KEGG_RID:R06604

62. ATP:sulfate adenylyltransferase, EC 2.7.7.4
   ATP + Sulfate + H+ => PPi + APS  (cytosol)
   Genes: PSHA_RS01040 and PSHA_RS01035
   Note: KEGG_RID:R00529
PROTEIN_CLASS:2.7.7.4

63. ATP:adenylylsulfate 3'-phosphotransferase, EC 2.7.1.25
   ATP + APS <=> ADP + 3-phosphoadenylylsulfate  (cytosol)
   Genes: PSHA_RS01025
   Note: KEGG_RID:R00509

64. APS:ATP adenylyltransferase, EC 2.7.7.53
   ATP + APS <=> Sulfate + H+ + AppppA  (cytosol)
   Genes: GapFill

65. P1,P4-Bis(5'-nucleosyl)-tetraphosphate nucleotidebisphosphohydrolase, EC 3.6.1.41
   H2O + AppppA => 2 ADP  (cytosol)
   Genes: PSHA_RS12980
   Note: KEGG_RID:R00125